Pathway: Tryptophan metabolism - Candidatus Arthromitus sp. SFB-mouse-Japan
KEGG pathway asf00380
Organism: Candidatus Arthromitus sp. SFB-mouse-Japan (Prokaryotes > Bacteria > Clostridia > Neoarthromitus)
The steps and any description are KEGG's general ones. This genome's genes are matched to them by orthology.
Class: Metabolism > Amino acid metabolism

## Reactions
L-Formylkynurenine => L-Kynurenine. L-Formylkynurenine + H2O <=> Formate + L-Kynurenine (R01959, EC 3.5.1.9). Catalysed by arylformamidase: SFBM_0397.
3-Hydroxyanthranilate => Cinnavalininate. 2 3-Hydroxyanthranilate + 4 Oxygen <=> Cinnavalininate + 2 Superoxide + 2 Hydrogen peroxide + 2 H+ (R02670, EC 1.11.1.6). Catalysed by catalase: katA (SFBM_1159).
Indole-3-acetaldehyde => Indole-3-acetate. Indole-3-acetaldehyde + NAD+ + H2O <=> Indole-3-acetate + NADH + H+ (R02678, EC 1.2.1.3). Catalysed by aldehyde dehydrogenase (NAD+): SFBM_0225.
Formylanthranilate => Anthranilate. Formylanthranilate + H2O <=> Formate + Anthranilate (R00988, EC 3.5.1.9). Catalysed by arylformamidase: SFBM_0397.
5-Hydroxy-N-formylkynurenine => 5-Hydroxykynurenine. 5-Hydroxy-N-formylkynurenine + H2O <=> 5-Hydroxykynurenine + Formate (R04911, EC 3.5.1.9). Catalysed by arylformamidase: SFBM_0397.
5-Hydroxyindoleacetaldehyde => 5-Hydroxyindoleacetate. 5-Hydroxyindoleacetaldehyde + NAD+ + H2O <=> 5-Hydroxyindoleacetate + H+ + NADH (R04903, EC 1.2.1.3). Catalysed by aldehyde dehydrogenase (NAD+): SFBM_0225.
